pso_input (HerbertYao/algal-pcFBA): Butanoate metabolism
Organism: Chlamydomonas reinhardtii
16 reactions and 12 genes.

reaction | equation | compartment | EC | gene rule | PMID
HBCHLR: (3R)-3-Hydroxybutanoyl-CoA hydro-lyase | (R)-3-Hydroxybutanoyl-CoA [cytosol] + 4.2735 enzyme_HBCHLR <=> Crotonoyl-CoA [cytosol] + H2O [cytosol] + 4.2735 enzyme_HBCHLR_rev | several | 4.2.1.55 | Cre02.g091850.t1.2 | -
BCOR: butanoyl-CoA:(acceptor) 2,3-oxidoreductase | Butanoyl-CoA [cytosol] + NAD+ [cytosol] + 4.2735 enzyme_BCOR <=> Crotonoyl-CoA [cytosol] + H+ [cytosol] + NADH [cytosol] + 4.2735 enzyme_BCOR_rev | several | - | Cre06.g296400.t1.2 | -
HBCHL: 3-Hydroxybutanoyl-CoA hydro-lyase | (S)-3-Hydroxybutanoyl-CoA [cytosol] + 4.2735 enzyme_HBCHL <=> Crotonoyl-CoA [cytosol] + H2O [cytosol] + 4.2735 enzyme_HBCHL_rev | several | - | Cre16.g695050.t1.2 or Cre02.g091850.t1.2 | -
HBNOm: 3-Hydroxybutanoate:NAD+ oxidoreductase, mitochondria | (R)-3-Hydroxybutanoate [mitochondria] + NAD+ [mitochondria] + 4.2735 enzyme_HBNOm <=> Acetoacetate [mitochondria] + H+ [mitochondria] + NADH [mitochondria] + 4.2735 enzyme_HBNOm_rev | several | - | Cre07.g352450.t1.2 | -
HBNOx: 3-Hydroxybutanoate:NAD+ oxidoreductase, glyoxysome | (R)-3-Hydroxybutanoate [glyoxysome] + NAD+ [glyoxysome] + 4.2735 enzyme_HBNOx <=> Acetoacetate [glyoxysome] + H+ [glyoxysome] + NADH [glyoxysome] + 4.2735 enzyme_HBNOx_rev | several | 1.1.1.30 | Cre07.g352450.t1.2 | -
APLm: 2-Acetolactate pyruvate-lyase (carboxylating), mitochondria | 2-(alpha-Hydroxyethyl)thiamine diphosphate [mitochondria] + Pyruvate [mitochondria] + 4.2735 enzyme_APLm => (S)-2-Acetolactate [mitochondria] + Thiamine diphosphate [mitochondria] + 4.2735 enzyme_APLm_rev | several | 2.2.1.6 | Cre01.g055453.t1.1 and Cre09.g386758.t1.1 | -
BNOR: butanal:NAD+ oxidoreductase (CoA-acylating) | Butanal [cytosol] + CoA [cytosol] + NAD+ [cytosol] + 4.2735 enzyme_BNOR => Butanoyl-CoA [cytosol] + H+ [cytosol] + NADH [cytosol] + 4.2735 enzyme_BNOR_rev | several | - | Cre17.g746997.t1.1 | -
BCACT: butanoyl-CoA:acetate CoA transferase | Acetate + Butanoyl-CoA <=> Acetyl-CoA + Butyrate (n-C4:0) | cytosol | - | - | -
BTS: butanol synthase | Butanal [cytosol] + H+ [cytosol] + NADH [cytosol] + 4.2735 enzyme_BTS => 1-Butanol [cytosol] + NAD+ [cytosol] + 4.2735 enzyme_BTS_rev | several | 1.1.1, 1.1.1.- | Cre09.g398252.t1.1 | -
BTS_nadph: butanol synthase (NADPH) | Butanal [cytosol] + H+ [cytosol] + NADPH [cytosol] + 4.2735 enzyme_BTS_nadph => 1-Butanol [cytosol] + NADP+ [cytosol] + 4.2735 enzyme_BTS_nadph_rev | several | 1.1.1, 1.1.1.-, 1.1.1.1 | Cre09.g398252.t1.1 | -
SSNOm: succinate-semialdehyde:NAD+ oxidoreductase, mitochondria | H2O [mitochondria] + NAD+ [mitochondria] + Succinic semialdehyde [mitochondria] + 4.2735 enzyme_SSNOm => 2 H+ [mitochondria] + NADH [mitochondria] + Succinate [mitochondria] + 4.2735 enzyme_SSNOm_rev | several | - | Cre08.g381702.t1.1 | -
HBCHLm: 3-Hydroxybutanoyl-CoA hydro-lyase, mitochondria | (S)-3-Hydroxybutanoyl-CoA [mitochondria] + 4.2735 enzyme_HBCHLm <=> Crotonoyl-CoA [mitochondria] + H2O [mitochondria] + 4.2735 enzyme_HBCHLm_rev | several | - | Cre10.g463150.t1.1 or Cre16.g695050.t1.2 or Cre03.g190850.t1.2 | -
HBCO_nadp: 3-Hydroxybutanoyl-CoA:NADP+ oxidoreductase | Acetoacetyl-CoA [cytosol] + H+ [cytosol] + NADPH [cytosol] + 4.2735 enzyme_HBCO_nadp <=> (S)-3-Hydroxybutanoyl-CoA [cytosol] + NADP+ [cytosol] + 4.2735 enzyme_HBCO_nadp_rev | several | 1.1.1.157, 1.1.1.35 | Cre12.g534350.t1.2 | -
HBCO: 3-Hydroxybutanoyl-CoA:NAD+ oxidoreductase | (S)-3-Hydroxybutanoyl-CoA [cytosol] + NAD+ [cytosol] + 4.2735 enzyme_HBCO => Acetoacetyl-CoA [cytosol] + H+ [cytosol] + NADH [cytosol] + 4.2735 enzyme_HBCO_rev | several | - | Cre16.g695050.t1.2 | -
HBCO_nadp_m: 3-Hydroxybutanoyl-CoA:NADP+ oxidoreductase, mitochondria | Acetoacetyl-CoA [mitochondria] + H+ [mitochondria] + NADPH [mitochondria] + 4.2735 enzyme_HBCO_nadp [mitochondria] <=> (S)-3-Hydroxybutanoyl-CoA [mitochondria] + NADP+ [mitochondria] + 4.2735 enzyme_HBCO_nadp_m_rev | several | 1.1.1.157, 1.1.1.35 | Cre12.g534350.t1.2 | -
HBCOm: 3-Hydroxybutanoyl-CoA:NAD+ oxidoreductase, mitochondria | (S)-3-Hydroxybutanoyl-CoA [mitochondria] + NAD+ [mitochondria] + 4.2735 enzyme_HBCOm => Acetoacetyl-CoA [mitochondria] + H+ [mitochondria] + NADH [mitochondria] + 4.2735 enzyme_HBCOm_rev | several | - | Cre16.g695050.t1.2 or Cre03.g190850.t1.2 | -

Genes: Cre06.g296400.t1.2, Cre16.g695050.t1.2, Cre02.g091850.t1.2, Cre10.g463150.t1.1, Cre03.g190850.t1.2, Cre12.g534350.t1.2, Cre07.g352450.t1.2, Cre01.g055453.t1.1, Cre09.g386758.t1.1, Cre17.g746997.t1.1, Cre09.g398252.t1.1, Cre08.g381702.t1.1